Generated by homology with MetaCyc database (JunGeng/Microbiota-D3): adenosine ribonucleotides de novo biosynthesis
Organism: Streptococcus gallolyticus subsp. gallolyticus DSM 16831
3 reactions and 3 genes.

reaction | equation | compartment | EC | gene rule | PMID
adenylosuccinate synthetase;adenylosuccinate synthase | GTP + IMP + L-aspartate → adenylo-succinate + GDP + 2 H+ + phosphate | system | 6.3.4.4 | WP_077497842.1 | -
adenylosuccinate lyase | adenylo-succinate ⇌ AMP + fumarate | system | 4.3.2.2 | purB | -
adenylate kinase;AMP kinase | AMP + ATP ⇌ 2 ADP | system | 2.7.4.3 | WP_077495913.1 | -